SRR9220442.asm1 (Gibbons-Lab/2021_microbiome_course_data): Fructose and mannose metabolism
Organism: an organism or community that the file does not name
6 reactions and 4 genes.
The model file names no subsystems; reactions are grouped by the subsystem or pathway that their identifiers have in BiGG, VMH, KEGG or MetaCyc, so a group may be only a fragment of its pathway.

1. A6PAG
   ATP + D-Galactose => ADP + D-Galactose 6-phosphate + H+  (cytosol)

2. A6PAG2
   ATP + Beta D-Galactose => ADP + D-Galactose 6-phosphate + H+  (cytosol)

3. ABFPT2
   ATP + Beta-D-fructose => ADP + D-Fructose 6-phosphate + H+  (cytosol)

4. D Fructose 1 phosphate D glyceraldehyde 3 phosphate lyase (FBA2), EC 4.1.2.13
   D-Fructose 1-phosphate <=> Dihydroxyacetone phosphate + D-Glyceraldehyde  (cytosol)
   Genes: k141_18_75

5. Mannose 1 phosphate guanylyltransferase (MAN1PT), EC 2.7.7.13
   GTP + H+ + D-Mannose 1-phosphate => GDP-D-mannose + Diphosphate  (cytosol)
   Genes: k141_17_282

6. D sorbitol dehydrogenase  D fructose producing (SBTD_D2), EC 1.1.1.14, 1.1.1.15
   Nicotinamide adenine dinucleotide + D-Sorbitol => D-Fructose + H+ + Nicotinamide adenine dinucleotide - reduced  (cytosol)
   Genes: k141_17_382 or k141_18_357

Genes: k141_18_75, k141_17_282, k141_17_382, k141_18_357